One subsystem of SRR9222331.asm1 (Gibbons-Lab/2021_microbiome_course_data), a genome-scale metabolic model of an organism or community that the file does not name: 7 reactions and 7 genes.
The model file names no subsystems; reactions are grouped by the subsystem or pathway that their identifiers have in BiGG, VMH, KEGG or MetaCyc, so a group may be only a fragment of its pathway.

1. DCMP deaminase, EC 3.5.4.12
   DCMP + H2O + H+ -> DUMP + Ammonium  (cytosol)
   Genes: k79_34_8 or k79_70_57 or k79_89_18

2. Pyrimidine-nucleoside phosphorylase (cytosine), EC 2.4.2.2
   Cytosine + Alpha-D-Ribose 1-phosphate <-> Cytidine + Phosphate  (cytosol)
   Genes: k79_96_121

3. ITP:cytidine 5'-phosphotransferase, EC 2.7.1.48
   Cytidine + ITP -> CMP + H+ + IDP  (cytosol)
   Genes: k79_7_66

4. Pyruvate kinase(5), EC 2.7.1.40
   H+ + IDP + Phosphoenolpyruvate -> ITP + Pyruvate  (cytosol)
   Genes: k79_74_83

5. Uridine kinase (ITP:Uridine), EC 2.7.1.48
   ITP + Uridine -> H+ + IDP + UMP  (cytosol)
   Genes: k79_7_66

6. RNTR3_2
   CTP + Reduced FMN -> DCTP + FMN C17H19N4O9P + H2O  (cytosol)
   Genes: k79_121_36

7. RNTR4_2
   Reduced FMN + UTP -> DUTP + FMN C17H19N4O9P + H2O  (cytosol)
   Genes: k79_121_36

Genes: k79_34_8, k79_70_57, k79_89_18, k79_7_66, k79_74_83, k79_96_121, k79_121_36

Subsystem: Pyrimidine metabolism